Cardiolipin Biosynthesis CL(20:4(5Z,8Z,11Z,14Z)/14:0/18:1(9Z)/20:2(11Z,14Z)) (SMP0672377)

Organism: Rattus norvegicus
Category: Metabolite Pathway / Metabolic
Propagated by homology from SMP0229222

Summary:
Cardiolipin (CL) is an important component of the inner mitochondrial membrane where it constitutes about 20% of the total lipid composition. It is essential for the optimal function of numerous enzymes that are involved in mitochondrial energy metabolism (Wikipedia). Cardiolipin biosynthesis occurs mainly in the mitochondria, but there also exists an alternative synthesis route for CDP-diacylglycerol that takes place in the endoplasmic reticulum. This second route may supplement this pathway. All membrane-localized enzymes are coloured dark green in the image. First, dihydroxyacetone phosphate (or glycerone phosphate) from glycolysis is used by the cytosolic enzyme glycerol-3-phosphate dehydrogenase [NAD(+)] to synthesize sn-glycerol 3-phosphate. Second, the mitochondrial outer membrane enzyme glycerol-3-phosphate acyltransferase esterifies an acyl-group to the sn-1 position of sn-glycerol 3-phosphate to form 1-acyl-sn-glycerol 3-phosphate (lysophosphatidic acid or LPA). Third, the enzyme 1-acyl-sn-glycerol-3-phosphate acyltransferase converts LPA into phosphatidic acid (PA or 1,2-diacyl-sn-glycerol 3-phosphate) by esterifying an acyl-group to the sn-2 position of the glycerol backbone. PA is then transferred to the inner mitochondrial membrane to continue cardiolipin synthesis. Fourth, magnesium-dependent phosphatidate cytidylyltransferase catalyzes the conversion of PA into CDP-diacylglycerol. Fifth, CDP-diacylglycerol--glycerol-3-phosphate 3-phosphatidyltransferase synthesizes phosphatidylglycerophosphate (PGP). Sixth, phosphatidylglycerophosphatase and protein-tyrosine phosphatase dephosphorylates PGP to form phosphatidylglycerol (PG). Last, cardiolipin synthase catalyzes the synthesis of cardiolipin by transferring a phosphatidyl group from a second CDP-diacylglycerol to PG. It requires a divalent metal cation cofactor.

References:
PMID 15057822, PMID 22673903, PMID 15489334, PMID 15632090